Cysteine and methionine metabolism in Prevotella ruminicola (strain ATCC 19189 / JCM 8958 / 23)
Subsystem of Path2Models BMID000000141980, a genome-scale metabolic model of Prevotella ruminicola (strain ATCC 19189 / JCM 8958 / 23). It holds 31 reactions and 36 genes.
The model assigns no subsystems; reactions are grouped by the KEGG pathway of their KEGG reaction, so a group may be only a fragment of its pathway. Arrows are two-way because the pipeline did not curate directions.

1. ATP:L-aspartate 4-phosphotransferase (MNXR861_i), EC 2.7.2.4
   ATP + L-aspartate(1-) <-> 4-phosphonato-L-aspartic acid(2-) + ADP  (intracellular)
   Genes: PRU_RS02430 or thrA or MetaCyc_GHX6_465_MONOMER or MetaCyc_GHX6_981_MONOMER
   KEGG R00480

2. L-Aspartate-4-semialdehyde:NADP+ oxidoreductase (phosphorylating) (MNXR832_i), EC 1.2.1.11
   H(+) + 4-phosphonato-L-aspartic acid(2-) + NADPH <-> L-aspartate 4-semialdehyde + NADP(+) + phosphate  (intracellular)
   Genes: PRU_RS00250 or MetaCyc_GHX6_49_MONOMER
   KEGG R02291

3. L-Homoserine:NAD+ oxidoreductase (MNXR3044_i), EC 1.1.1.3
   H(+) + NADH(2-) + L-aspartate 4-semialdehyde <-> L-homoserine zwitterion + NAD(+)  (intracellular)
   Genes: thrA
   KEGG R01773

4. L-homoserine:NADP+ oxidoreductase (MNXR3045_i), EC 1.1.1.3
   H(+) + L-aspartate 4-semialdehyde + NADPH <-> L-homoserine zwitterion + NADP(+)  (intracellular)
   Genes: thrA or MetaCyc_GHX6_981_MONOMER
   KEGG R01775

5. Succinyl-CoA:L-homoserine O-succinyltransferase (MNXR3051_i), EC 2.3.1.46
   CoA + O-succinyl-L-homoserinate(1-) <-> L-homoserine zwitterion + succinyl-CoA(5-)  (intracellular)
   Genes: metA
   KEGG R01777

6. Acetyl-CoA:L-homoserine O-acetyltransferase (MNXR3046_i), EC 2.3.1.31
   CoA + O-acetyl-L-homoserine zwitterion <-> acetyl-CoA(4-) + L-homoserine zwitterion  (intracellular)
   KEGG R01776

7. acetyl-CoA:L-serine O-acetyltransferase (MNXR4808_i), EC 2.3.1.30
   CoA + O-acetyl-L-serine zwitterion <-> acetyl-CoA(4-) + L-serine  (intracellular)
   Genes: PRU_RS15685 or PRU_RS08110 or PRU_RS13780 or MetaCyc_GHX6_1477_MONOMER or MetaCyc_GHX6_1513_MONOMER
   KEGG R00586

8. L-serine hydro-lyase (adding homocysteine; L-cystathionine-forming) (MNXR1363_i), EC 4.2.1.22
   H2O + L-cystathionine dizwitterion <-> homocysteine zwitterion + L-serine  (intracellular)
   Genes: MetaCyc_GHX6_2010_MONOMER or MetaCyc_GHX6_2713_MONOMER
   KEGG R01290

9. 5-Methyltetrahydrofolate:L-homocysteine S-methyltransferase (MNXR3495_i), EC 2.1.1.13, 2.1.1.14
   L-methionine zwitterion + (6S)-5,6,7,8-tetrahydrofolate <-> homocysteine zwitterion + 5-methyltetrahydrofolate(2-)  (intracellular)
   Genes: metH or MetaCyc_GHX6_774_MONOMER
   KEGG R00946

10. L-cystathionine L-homocysteine-lyase (deaminating; pyruvate-forming) (MNXR1361_i), EC 4.4.1.8
   H2O + L-cystathionine dizwitterion <-> homocysteine zwitterion + NH4(+) + pyruvate  (intracellular)
   Genes: PRU_RS11895 or MetaCyc_GHX6_2713_MONOMER
   KEGG R01286

11. S-(5-deoxy-D-ribos-5-yl)-L-homocysteine homocysteine-lyase [(4S)-4,5-dihydroxypentan-2,3-dione-forming] (MNXR4623_i), EC 4.4.1.21
   homocysteine zwitterion + (S)-4,5-dihydroxypentane-2,3-dione <-> S-(5-deoxy-D-ribos-5-yl)-L-homocysteine zwitterion  (intracellular)
   Genes: PRU_RS00620 or MetaCyc_GHX6_124_MONOMER
   KEGG R01291

12. S-Adenosyl-L-homocysteine homocysteinylribohydrolase (MNXR579_i), EC 3.2.2.9
   adenine + S-(5-deoxy-D-ribos-5-yl)-L-homocysteine zwitterion <-> S-adenosyl-L-homocysteine + H2O  (intracellular)
   Genes: mtnN or MetaCyc_GHX6_125_MONOMER
   KEGG R00194

13. S-Adenosyl-L-methionine:DNA (cytosine-5-)-methyltransferase (MNXR59724_i), EC 2.1.1.37
   H(+) + a DNA 5-methylcytosine + S-adenosyl-L-homocysteine <-> DNA-Cytosines + S-adenosyl-L-methionine  (intracellular)
   Genes: PRU_RS01815 or PRU_RS01820 or PRU_RS03385 or PRU_RS04825 or MetaCyc_GHX6_970_MONOMER
   KEGG R04858

14. ATP:L-methionine S-adenosyltransferase (MNXR3487_i), EC 2.5.1.6
   H2O + ATP + L-methionine zwitterion <-> diphosphate(3-) + S-adenosyl-L-methionine + phosphate  (intracellular)
   Genes: metK or MetaCyc_GHX6_2222_MONOMER
   KEGG R00177

15. S-Adenosyl-L-methionine:L-homocysteine S-methyltransferase (MNXR2929_i), EC 2.1.1.-, 2.1.1.10
   H(+) + S-adenosyl-L-homocysteine + L-methionine zwitterion <-> homocysteine zwitterion + S-adenosyl-L-methionine  (intracellular)
   Genes: metH
   KEGG R00650

16. O-acetyl-L-homoserine:hydrogen sulfide S-(3-amino-3-carboxypropyl)transferase (MNXR30666_i), EC 2.5.1.49, 4.2.99.10, 4.2.99.8
   O-acetyl-L-homoserine zwitterion + hydrogen sulfide <-> homocysteine zwitterion + acetate  (intracellular)
   Genes: PRU_RS10735 or PRU_RS14315 or MetaCyc_GHX6_2010_MONOMER or MetaCyc_GHX6_2713_MONOMER
   KEGG R01287

17. O3-acetyl-L-serine:hydrogen-sulfide 2-amino-2-carboxyethyltransferase (MNXR30965_i), EC 2.5.1.47, 2.5.1.49, 2.5.1.65, 4.2.99.8
   acetate + L-cysteine zwitterion <-> O-acetyl-L-serine zwitterion + hydrogen sulfide  (intracellular)
   Genes: cysK or MetaCyc_GHX6_2010_MONOMER or MetaCyc_GHX6_2713_MONOMER or MetaCyc_GHX6_2714_MONOMER
   KEGG R00897

18. O3-Acetyl-L-serine acetate-lyase (adding hydrogen sulfide) (MNXR1354_i), EC 2.5.1.47, 2.5.1.48
   H(+) + S-sulfo-L-cysteine + acetate <-> trioxidosulfanidosulfate(1-) + O-acetyl-L-serine zwitterion  (intracellular)
   Genes: MetaCyc_GHX6_2010_MONOMER or MetaCyc_GHX6_2713_MONOMER or MetaCyc_GHX6_2714_MONOMER
   KEGG R03132

19. O-acetyl-L-homoserine acetate-lyase (L-homocysteine forming) (MNXR14935_i), EC 2.5.1.49
   H(+) + thioredoxin + trioxidosulfanidosulfate(1-) + O-acetyl-L-homoserine zwitterion <-> homocysteine zwitterion + thioredoxin disulfide + acetate + HSO(3)(-)  (intracellular)
   Genes: PRU_RS10735 or PRU_RS14315
   KEGG R02026

20. Trimethylaminoacetate:L-homosysteine S-methyltransferase (MNXR949_i), EC 2.1.1.5
   homocysteine zwitterion + betaine <-> N,N-dimethylglycine zwitterion + L-methionine zwitterion  (intracellular)
   Genes: metH
   KEGG R02821

21. 5-Methyltetrahydropteroyltri-L-glutamate:L-homocysteine S-methyltransferase (MNXR7613_i), EC 2.1.1.14
   homocysteine zwitterion + 5-methyltetrahydropteroyltri-L-glutamate(4-) <-> tetrahydropteroyltri-L-glutamate(4-) + L-methionine zwitterion  (intracellular)
   Genes: metH
   KEGG R04405

22. L-Cysteine hydrogen-sulfide-lyase (deaminating; pyruvate-forming) (MNXR32753_i), EC 4.1.99.1, 4.4.1.1, 4.4.1.8
   H2O + L-cysteine zwitterion <-> H(+) + NH4(+) + pyruvate + hydrogen sulfide  (intracellular)
   Genes: PRU_RS11895
   KEGG R00782

23. L-Cystine L-Cysteine-lyase (deaminating) (MNXR1351_i), EC 4.4.1.1, 4.4.1.8
   H2O + L-cystine zwitterion <-> NH4(+) + pyruvate + 3-disulfanyl-L-alanine zwitterion  (intracellular)
   Genes: PRU_RS11895
   KEGG R02408

24. L-cystathionine cysteine-lyase (deaminating; 2-oxobutanoate-forming) (MNXR1358_i), EC 4.4.1.1
   H2O + L-cystathionine dizwitterion <-> NH4(+) + 2-oxobutanoate + L-cysteine zwitterion  (intracellular)
   Genes: MetaCyc_GHX6_2714_MONOMER
   KEGG R01001

25. L-cysteine:2-oxoglutarate aminotransferase (MNXR1357_i), EC 2.6.1.1
   2-oxoglutarate + L-cysteine zwitterion <-> 3-mercaptopyruvate + glutamate(1-)  (intracellular)
   Genes: PRU_RS06740 or PRU_RS09905
   KEGG R00896

26. L-Cysteine:2-oxoglutarate aminotransferase (MNXR30967_i), EC 2.6.1.1, 2.6.1.3
   2-oxoglutarate + L-cysteine zwitterion <-> 3-mercaptopyruvate + L-glutamate  (intracellular)
   Genes: PRU_RS06740 or PRU_RS09905
   KEGG R00895

27. L-cysteate:2-oxoglutarate aminotransferase (MNXR31786_i), EC 2.6.1.1
   2-oxoglutarate + L-cysteate(1-) <-> 3-sulfonatopyruvate(2-) + L-glutamate  (intracellular)
   Genes: PRU_RS06740 or PRU_RS09905 or MetaCyc_GHX6_1253_MONOMER or MetaCyc_GHX6_1850_MONOMER
   KEGG R02433

28. 3-sulfino-L-alanine:2-oxoglutarate aminotransferase (MNXR54915_i), EC 2.6.1.-, 2.6.1.1
   2-oxoglutarate + 3-sulfino-L-alanine <-> 3-sulfinyl-pyruvate + L-glutamate  (intracellular)
   Genes: PRU_RS06740 or PRU_RS09905
   KEGG R02619

29. O-Succinyl-L-homoserine succinate-lyase (adding cysteine) (MNXR4843_i), EC 2.5.1.48, 4.2.99.9
   H(+) + succinate(2-) + L-cystathionine dizwitterion <-> L-cysteine zwitterion + O-succinyl-L-homoserinate(1-)  (intracellular)
   Genes: MetaCyc_GHX6_2713_MONOMER
   KEGG R03260

30. Methylthioadenosine methylthioribohydrolase (MNXR55735_i), EC 3.2.2.16, 3.2.2.9
   adenine + 5-S-methyl-5-thio-alpha-D-ribofuranose <-> 5'-S-methyl-5'-thioadenosine + H2O  (intracellular)
   Genes: mtnN or MetaCyc_GHX6_125_MONOMER
   KEGG R01401

31. 5-Methylthio-5-deoxy-D-ribose-1-phosphate ketol-isomerase (MNXR3650_i), EC 5.3.1.23
   S-methyl-5-thio-alpha-D-ribose 1-phosphate(2-) <-> S-methyl-5-thio-D-ribulose 1-phosphate(2-)  (intracellular)
   KEGG R04420

Genes: PRU_RS02430, thrA, MetaCyc_GHX6_465_MONOMER, MetaCyc_GHX6_981_MONOMER, PRU_RS00250, MetaCyc_GHX6_49_MONOMER, mtnN, MetaCyc_GHX6_125_MONOMER, metH, MetaCyc_GHX6_774_MONOMER, PRU_RS11895, MetaCyc_GHX6_2713_MONOMER, metK, MetaCyc_GHX6_2222_MONOMER, PRU_RS01815, PRU_RS01820, PRU_RS03385, PRU_RS04825, MetaCyc_GHX6_970_MONOMER, PRU_RS00620, MetaCyc_GHX6_124_MONOMER, cysK, MetaCyc_GHX6_2010_MONOMER, MetaCyc_GHX6_2714_MONOMER, PRU_RS15685, PRU_RS08110, PRU_RS13780, MetaCyc_GHX6_1477_MONOMER, MetaCyc_GHX6_1513_MONOMER, PRU_RS06740, PRU_RS09905, MetaCyc_GHX6_1253_MONOMER, MetaCyc_GHX6_1850_MONOMER, metA, PRU_RS10735, PRU_RS14315